# Metabolic pathways - Shewanella spartinae (part 5 of 8)
KEGG pathway sspa01100
Organism: Shewanella spartinae (Prokaryotes > Bacteria > other Gammaproteobacteria > Shewanella)
The steps and any description are KEGG's general ones. This genome's genes are matched to them by orthology.

[Formaldehyde assimilation, serine pathway (module M00346, partly present)]
5) 2-Phospho-D-glycerate <=> Phosphoenolpyruvate. Reaction R00658 (eno), as in step 2 of module M00003.
6) Phosphoenolpyruvate <=> Oxaloacetate. Reaction R00345 (ppc), as in step 3 of module M00173.
7) Oxaloacetate <=> (S)-Malate. Reaction R00342 (mdh), as in step 10 of module M00009.
8) (S)-Malate <=> L-Malyl-CoA. Reaction R01256. No gene is listed for this step.
9) L-Malyl-CoA <=> Glyoxylate. Reaction R00473. No gene is listed for this step.
10) Glyoxylate <=> Glycine. Reaction R00588 (K0I31_01485), as in step 2 of module M00346.

[Methionine salvage pathway (module M00034, partly present)]
1) L-Methionine <=> S-Adenosyl-L-methionine. Orthophosphate + Diphosphate + S-Adenosyl-L-methionine <=> ATP + L-Methionine + H2O (R00177, EC 2.5.1.6). Catalysed by S-adenosylmethionine synthetase: K0I31_17290, metK (K0I31_03825).
2) S-Adenosyl-L-methionine <=> S-Adenosylmethioninamine. Reaction R00178 (K0I31_08405), as in step 3 of module M00133.
3) S-Adenosylmethioninamine <=> 5'-Methylthioadenosine. Reaction R01920 (K0I31_03185), as in step 4 of module M00133.
4) 5'-Methylthioadenosine <=> 5-Methylthio-D-ribose. 5'-Methylthioadenosine + H2O <=> Adenine + 5-Methylthio-D-ribose (R01401, EC 3.2.2.9). Catalysed by adenosylhomocysteine nucleosidase: mtnN (K0I31_05185).
5) 5-Methylthio-D-ribose <=> S-Methyl-5-thio-D-ribose 1-phosphate. Reaction R04143. No gene is listed for this step.
Alternative to steps 4-5: 5'-Methylthioadenosine <=> S-Methyl-5-thio-D-ribose 1-phosphate. 5'-Methylthioadenosine + Orthophosphate <=> Adenine + S-Methyl-5-thio-D-ribose 1-phosphate (R01402, EC 2.4.2.28). Catalysed by purine-nucleoside/S-methyl-5'-thioadenosine phosphorylase / adenosine deaminase: pgeF (K0I31_15390).
6) S-Methyl-5-thio-D-ribose 1-phosphate <=> S-Methyl-5-thio-D-ribulose 1-phosphate. Reaction R04420. No gene is listed for this step.
7) S-Methyl-5-thio-D-ribulose 1-phosphate <=> 2,3-Diketo-5-methylthiopentyl-1-phosphate. Reaction R07392. No gene is listed for this step.
8) 2,3-Diketo-5-methylthiopentyl-1-phosphate <=> 2-Hydroxy-3-keto-5-methylthiopentenyl-1-phosphate. Reaction R07393. No gene is listed for this step.
9) 2-Hydroxy-3-keto-5-methylthiopentenyl-1-phosphate <=> 1,2-Dihydroxy-5-(methylthio)pent-1-en-3-one. Reaction R07394. No gene is listed for this step.
Alternative to steps 8-9: 2,3-Diketo-5-methylthiopentyl-1-phosphate <=> 1,2-Dihydroxy-5-(methylthio)pent-1-en-3-one. 2,3-Diketo-5-methylthiopentyl-1-phosphate + H2O <=> 1,2-Dihydroxy-5-(methylthio)pent-1-en-3-one + Orthophosphate (R07395, EC 3.1.3.77). Catalysed by enolase-phosphatase E1: mtnC (K0I31_19685).
10) 1,2-Dihydroxy-5-(methylthio)pent-1-en-3-one <=> 4-Methylthio-2-oxobutanoic acid. Reaction R07364. No gene is listed for this step.
11) 4-Methylthio-2-oxobutanoic acid <=> L-Methionine. 4-Methylthio-2-oxobutanoic acid + L-Glutamate <=> L-Methionine + 2-Oxoglutarate (R07396, EC 2.6.1.57). Catalysed by aromatic-amino-acid transaminase: K0I31_10430.

[Photorespiration (module M00532, partly present)]
1) D-Ribulose 1,5-bisphosphate <=> 2-Phosphoglycolate + 3-Phospho-D-glycerate. Reaction R03140. No gene is listed for this step.
2) 2-Phosphoglycolate <=> Glycolate. 2-Phosphoglycolate + H2O <=> Glycolate + Orthophosphate (R01334, EC 3.1.3.18). Catalysed by phosphoglycolate phosphatase: K0I31_01160, K0I31_08275.
3) Glycolate + Oxygen <=> Glyoxylate + Hydrogen peroxide. Reaction R00475. No gene is listed for this step.
4) Hydrogen peroxide => Oxygen. 2 Hydrogen peroxide <=> Oxygen + 2 H2O (R00009, EC 1.11.1.6). Catalysed by catalase: katB (K0I31_16545).
5) From the product of step 3: Glyoxylate + L-Glutamate <=> 2-Oxoglutarate + Glycine. Glycine + 2-Oxoglutarate <=> Glyoxylate + L-Glutamate (R00372, EC 2.6.1.44). Catalysed by alanine-glyoxylate transaminase / serine-glyoxylate transaminase / serine-pyruvate transaminase: K0I31_01485.
Alternative to step 5: Glyoxylate <=> Glycine. L-Alanine + Glyoxylate <=> Pyruvate + Glycine (R00369, EC 2.6.1.44). Catalysed by alanine-glyoxylate transaminase / serine-glyoxylate transaminase / serine-pyruvate transaminase: K0I31_01485.
6) Glycine <=> L-Serine. Reaction R00945 (K0I31_05995), as in step 1 of module M00140.
7) L-Serine + Glyoxylate <=> Hydroxypyruvate + Glycine. Reaction R00588 (K0I31_01485), as in step 2 of module M00346.
8) Hydroxypyruvate <=> D-Glycerate. Reaction R01388 (K0I31_04505), as in step 3 of module M00346.
9) D-Glycerate <=> 3-Phospho-D-glycerate. Reaction R01514. No gene is listed for this step.
10) From the product of step 7: Glycine <=> Ammonia. Reaction R01221 (gcvP, lpdA, gcvT, gcvH), as in step 4 of module M00621.

[Siroheme biosynthesis, glutamyl-tRNA => siroheme (module M00846, partly present)]
1) L-Glutamyl-tRNA(Glu) <=> (S)-4-Amino-5-oxopentanoate. Reaction R04109 (hemA), as in step 2 of module M00121.
2) (S)-4-Amino-5-oxopentanoate <=> 5-Aminolevulinate. Reaction R02272 (hemL), as in step 3 of module M00121.
3) 5-Aminolevulinate <=> Porphobilinogen. Reaction R00036 (hemB), as in step 4 of module M00121.
4) Porphobilinogen <=> Hydroxymethylbilane. Reaction R00084 (hemC), as in step 5 of module M00121.
5) Hydroxymethylbilane <=> Uroporphyrinogen III. Reaction R03165 (K0I31_01620), as in step 6 of module M00121.
6) Uroporphyrinogen III <=> Precorrin 2. 2 S-Adenosyl-L-methionine + Uroporphyrinogen III <=> 2 S-Adenosyl-L-homocysteine + Precorrin 2 (R03194, EC 2.1.1.107). Catalysed by uroporphyrin-III C-methyltransferase: cobA (K0I31_03420); uroporphyrin-III C-methyltransferase: K0I31_01615.
7) Precorrin 2 <=> Sirohydrochlorin. Precorrin 2 + NAD+ <=> Sirohydrochlorin + NADH + H+ (R03947, EC 1.3.1.76). Catalysed by precorrin-2 dehydrogenase: K0I31_12160.
8) Sirohydrochlorin <=> Siroheme. Reaction R02864. No gene is listed for this step.

[PreQ1 biosynthesis, GTP => 7-Aminomethyl-7-deazaguanine (module M00988, partly present)]
1) GTP <=> Formamidopyrimidine nucleoside triphosphate. Reaction R00428 (folE), as in step 1 of module M00126.
2) Formamidopyrimidine nucleoside triphosphate <=> 2,5-Diaminopyrimidine nucleoside triphosphate. Reaction R05046 (folE), as in step 2 of module M00126.
3) 2,5-Diaminopyrimidine nucleoside triphosphate <=> 2,5-Diamino-6-(5'-triphosphoryl-3',4'-trihydroxy-2'-oxopentyl)-amino-4-oxopyrimidine. Reaction R05048 (folE), as in step 3 of module M00126.
4) 2,5-Diamino-6-(5'-triphosphoryl-3',4'-trihydroxy-2'-oxopentyl)-amino-4-oxopyrimidine <=> 7,8-Dihydroneopterin 3'-triphosphate. Reaction R04639 (folE), as in step 4 of module M00126.
5) 7,8-Dihydroneopterin 3'-triphosphate <=> 6-Carboxy-5,6,7,8-tetrahydropterin. Reaction R09959. No gene is listed for this step.
6) 6-Carboxy-5,6,7,8-tetrahydropterin <=> 7-Carboxy-7-carbaguanine. 6-Carboxy-5,6,7,8-tetrahydropterin <=> 7-Carboxy-7-carbaguanine + Ammonia (R10002, EC 4.3.99.3). Catalysed by 7-carboxy-7-deazaguanine synthase: queE (K0I31_10780).
7) 7-Carboxy-7-carbaguanine <=> 7-Cyano-7-carbaguanine. 2 ATP + Ammonia + 7-Carboxy-7-carbaguanine <=> 2 AMP + 2 Diphosphate + 7-Cyano-7-carbaguanine (R09978, EC 6.3.4.20). Catalysed by 7-cyano-7-deazaguanine synthase: queC (K0I31_10785).
8) 7-Cyano-7-carbaguanine <=> 7-Aminomethyl-7-carbaguanine. 7-Aminomethyl-7-carbaguanine + 2 NADP+ <=> 7-Cyano-7-carbaguanine + 2 NADPH + 2 H+ (R07605, EC 1.7.1.13). Catalysed by 7-cyano-7-deazaguanine reductase: queF (K0I31_13800).

[De novo pyrimidine biosynthesis, glutamine (+ PRPP) => UMP (module M00051, partly present)]
1) L-Glutamine <=> Carbamoyl phosphate. 2 ATP + L-Glutamine + HCO3- + H2O <=> 2 ADP + Orthophosphate + L-Glutamate + Carbamoyl phosphate (R00575, EC 6.3.5.5). Catalysed by carbamoyl-phosphate synthase large subunit: carB (K0I31_14785); carbamoyl-phosphate synthase small subunit: carA (K0I31_14790).
2) Carbamoyl phosphate <=> N-Carbamoyl-L-aspartate. Carbamoyl phosphate + L-Aspartate <=> Orthophosphate + N-Carbamoyl-L-aspartate (R01397, EC 2.1.3.2). Catalysed by aspartate carbamoyltransferase catalytic subunit: K0I31_05115.
3) N-Carbamoyl-L-aspartate <=> (S)-Dihydroorotate. (S)-Dihydroorotate + H2O <=> N-Carbamoyl-L-aspartate (R01993, EC 3.5.2.3). Catalysed by dihydroorotase: pyrC (K0I31_03710).
4) (S)-Dihydroorotate <=> Orotate. (S)-Dihydroorotate + Quinone <=> Orotate + Hydroquinone (R01868, EC 1.3.5.2). Catalysed by dihydroorotate dehydrogenase: pyrD (K0I31_09320).
5) Orotate + 5-Phospho-alpha-D-ribose 1-diphosphate <=> Orotidine 5'-phosphate. Orotidine 5'-phosphate + Diphosphate <=> Orotate + 5-Phospho-alpha-D-ribose 1-diphosphate (R01870, EC 2.4.2.10). Catalysed by orotate phosphoribosyltransferase: pyrE (K0I31_18070).
6) Orotidine 5'-phosphate <=> UMP. Orotidine 5'-phosphate <=> UMP + CO2 (R00965, EC 4.1.1.23). Catalysed by orotidine-5'-phosphate decarboxylase: pyrF (K0I31_10110).

[Denitrification, nitrate => nitrogen (module M00529, partly present)]
1) Nitrate <=> Nitrite. Nitrite + Acceptor + H2O <=> Nitrate + Reduced acceptor (R00798, EC 1.7.99.-). Catalysed by nitrate reductase (cytochrome): napA (K0I31_09120), napA (K0I31_16630); nitrate reductase (cytochrome), electron transfer subunit: K0I31_09125, K0I31_16645.
Alternative to step 1: Nitrate <=> Nitrite. 2 Ferrocytochrome + Nitrate <=> 2 Ferricytochrome + Nitrite + H2O (R03071, EC 1.9.6.1). Catalysed by nitrate reductase (cytochrome): napA.
2) Nitrite <=> Nitric oxide. Nitric oxide + H2O + Ferricytochrome c <=> Nitrite + Ferrocytochrome c + H+ (R00783, EC 1.7.2.1). Catalysed by nitrite reductase (NO-forming): nirK (K0I31_17240). Alternatively: Nitric oxide + H2O + Oxidized azurin <=> Nitrite + Reduced azurin + H+ (R00785, EC 1.7.2.1). Catalysed by nitrite reductase (NO-forming): nirK.
3) Nitric oxide <=> Nitrous oxide. 2 Nitric oxide + 2 Ferrocytochrome c + 2 H+ <=> Nitrous oxide + 2 Ferricytochrome c + H2O (R00294, EC 1.7.2.5). Catalysed by nitric oxide reductase subunit B: K0I31_03345.
4) Nitrous oxide <=> Nitrogen. Nitrogen + 2 Ferricytochrome c + H2O <=> Nitrous oxide + 2 Ferrocytochrome c + 2 H+ (R02804, EC 1.7.2.4). Catalysed by nitrous-oxide reductase: K0I31_17585.

[Pantothenate biosynthesis, valine/L-aspartate => pantothenate (module M00119, partly present)]
1) L-Valine <=> 3-Methyl-2-oxobutanoic acid. Reaction R01214 (K0I31_01405, K0I31_01470), as in step 5 of module M00019.
2) 3-Methyl-2-oxobutanoic acid <=> 2-Dehydropantoate. 5,10-Methylenetetrahydrofolate + 3-Methyl-2-oxobutanoic acid + H2O <=> Tetrahydrofolate + 2-Dehydropantoate (R01226, EC 2.1.2.11). Catalysed by 3-methyl-2-oxobutanoate hydroxymethyltransferase: panB (K0I31_16285).
3) 2-Dehydropantoate <=> (R)-Pantoate. (R)-Pantoate + NADP+ <=> 2-Dehydropantoate + NADPH + H+ (R02472, EC 1.1.1.169). Catalysed by 2-dehydropantoate 2-reductase: K0I31_15060.
4) New starting compound: L-Aspartate <=> beta-Alanine. L-Aspartate <=> beta-Alanine + CO2 (R00489, EC 4.1.1.11). Catalysed by aspartate 1-decarboxylase: panP (K0I31_13220).
5) (R)-Pantoate + beta-Alanine <=> Pantothenate. ATP + (R)-Pantoate + beta-Alanine <=> AMP + Diphosphate + Pantothenate (R02473, EC 6.3.2.1). Catalysed by pantoate--beta-alanine ligase: panC (K0I31_16290).

[Fatty acid biosynthesis, initiation (module M00082, partly present)]
1) Acetyl-CoA <=> Malonyl-CoA. ATP + Acetyl-CoA + HCO3- <=> ADP + Orthophosphate + Malonyl-CoA (R00742, EC 6.4.1.2). Catalysed by acetyl-CoA carboxylase, biotin carboxylase subunit: accC (K0I31_17400); acetyl-CoA carboxylase biotin carboxyl carrier protein: accB (K0I31_17395).
2) Malonyl-CoA <=> Malonyl-[acyl-carrier protein]. Malonyl-CoA + Acyl-carrier protein <=> CoA + Malonyl-[acyl-carrier protein] (R01626, EC 2.3.1.39). Catalysed by [acyl-carrier-protein] S-malonyltransferase: fabD (K0I31_08310).
3) From the substrate of step 1: Acetyl-CoA <=> Acetyl-[acyl-carrier protein]. Reaction R01624. No gene is listed for this step.
4) Acetyl-[acyl-carrier protein] + Malonyl-[acyl-carrier protein] <=> Acetoacetyl-[acp]. Reaction R04355 (fabB, K0I31_18240, fabF, K0I31_18255), as in step 1 of module M00083.
Alternative to steps 3-4: Acetyl-CoA + Malonyl-[acyl-carrier protein] <=> Acetoacetyl-[acp]. Acetyl-CoA + Malonyl-[acyl-carrier protein] <=> Acetoacetyl-[acp] + CoA + CO2 (R10707, EC 2.3.1.180). Catalysed by 3-oxoacyl-[acyl-carrier-protein] synthase III: K0I31_06680, K0I31_06685, K0I31_08305, K0I31_12360.

[Arginine succinyltransferase pathway, arginine => glutamate (module M00879, partly present)]
1) L-Arginine <=> N2-Succinyl-L-arginine. Succinyl-CoA + L-Arginine <=> CoA + N2-Succinyl-L-arginine (R00832, EC 2.3.1.109). Catalysed by arginine N-succinyltransferase: astA (K0I31_02960).
2) N2-Succinyl-L-arginine <=> N2-Succinyl-L-ornithine. N2-Succinyl-L-arginine + 2 H2O <=> N2-Succinyl-L-ornithine + CO2 + 2 Ammonia (R04189, EC 3.5.3.23). Catalysed by succinylarginine dihydrolase: astB (K0I31_11635).
3) N2-Succinyl-L-ornithine <=> N-Succinyl-L-glutamate 5-semialdehyde. Reaction R04217. No gene is listed for this step.
4) N-Succinyl-L-glutamate 5-semialdehyde <=> N-Succinyl-L-glutamate. N-Succinyl-L-glutamate 5-semialdehyde + NAD+ + H2O <=> N-Succinyl-L-glutamate + NADH + H+ (R05049, EC 1.2.1.71). Catalysed by succinylglutamic semialdehyde dehydrogenase: astD (K0I31_02965).
5) N-Succinyl-L-glutamate <=> L-Glutamate. N-Succinyl-L-glutamate + H2O <=> L-Glutamate + Succinate (R00411, EC 3.5.1.96). Catalysed by succinylglutamate desuccinylase: astE (K0I31_09935).

[Adenine ribonucleotide degradation, AMP => Urate (module M00958, partly present)]
1) AMP <=> IMP. Reaction R00181. No gene is listed for this step.
2) IMP <=> Inosine. IMP + H2O <=> Inosine + Orthophosphate (R01126, EC 3.1.3.5, 3.1.3.-). Catalysed by 5'-nucleotidase: K0I31_06445; 5'-nucleotidase: K0I31_07820; 5'/3'-nucleotidase: surE (K0I31_06125); 5'-nucleotidase / UDP-sugar diphosphatase: ushA (K0I31_11185); GMP/IMP 5'-nucleotidase: yrfG (K0I31_00640).
3) From the substrate of step 1: AMP <=> Adenosine. AMP + H2O <=> Adenosine + Orthophosphate (R00183, EC 3.1.3.5). Catalysed by 5'-nucleotidase: K0I31_06445; 5'-nucleotidase: K0I31_07820; 5'/3'-nucleotidase: surE; 5'-nucleotidase / UDP-sugar diphosphatase: ushA.
4) Adenosine <=> Inosine. Adenosine + H2O <=> Inosine + Ammonia (R01560, EC 3.5.4.4). Catalysed by adenosine deaminase: add (K0I31_19415); purine-nucleoside/S-methyl-5'-thioadenosine phosphorylase / adenosine deaminase: pgeF.
5) Inosine <=> Hypoxanthine. Inosine + Orthophosphate <=> Hypoxanthine + alpha-D-Ribose 1-phosphate (R01863, EC 2.4.2.1). Catalysed by purine-nucleoside phosphorylase: deoD (K0I31_14645); purine-nucleoside/S-methyl-5'-thioadenosine phosphorylase / adenosine deaminase: pgeF.
6) Hypoxanthine <=> Xanthine. Reaction R01768 or R01769. No gene is listed for this step.
7) Xanthine <=> Urate. Reaction R02103 or R02107. No gene is listed for this step.

[GABA (gamma-Aminobutyrate) shunt (module M00027, partly present)]
1) L-Glutamate <=> 4-Aminobutanoate. Reaction R00261. No gene is listed for this step.
2) 4-Aminobutanoate <=> Succinate semialdehyde. 4-Aminobutanoate + 2-Oxoglutarate <=> Succinate semialdehyde + L-Glutamate (R01648, EC 2.6.1.19). Catalysed by 4-aminobutyrate aminotransferase / (S)-3-amino-2-methylpropionate transaminase / 5-aminovalerate transaminase: gabT (K0I31_16480).
3) Succinate semialdehyde <=> Succinate. Succinate semialdehyde + NAD+ + H2O <=> Succinate + NADH + H+ (R00713, EC 1.2.1.16). Catalysed by succinate-semialdehyde dehydrogenase / glutarate-semialdehyde dehydrogenase: K0I31_16485. Alternatively: Succinate semialdehyde + NADP+ + H2O <=> Succinate + NADPH + H+ (R00714, EC 1.2.1.16, 1.2.1.79). Catalysed by succinate-semialdehyde dehydrogenase / glutarate-semialdehyde dehydrogenase: K0I31_16485.

[GABA biosynthesis, prokaryotes, putrescine => GABA (module M00136, partly present)]
1) Putrescine <=> gamma-L-Glutamylputrescine. Reaction R07414. No gene is listed for this step.
2) gamma-L-Glutamylputrescine <=> gamma-Glutamyl-gamma-aminobutyraldehyde. gamma-L-Glutamylputrescine + H2O + Oxygen <=> gamma-Glutamyl-gamma-aminobutyraldehyde + Ammonia + Hydrogen peroxide (R07415, EC 1.4.3.-). Catalysed by gamma-glutamylputrescine oxidase: K0I31_04920, K0I31_04960, K0I31_07985.
3) gamma-Glutamyl-gamma-aminobutyraldehyde <=> 4-(L-gamma-Glutamylamino)butanoate. gamma-Glutamyl-gamma-aminobutyraldehyde + NAD+ + H2O <=> 4-(L-gamma-Glutamylamino)butanoate + NADH + H+ (R07417, EC 1.2.1.99). Catalysed by 4-(gamma-glutamylamino)butanal dehydrogenase: K0I31_04910. Alternatively: gamma-Glutamyl-gamma-aminobutyraldehyde + NADP+ + H2O <=> 4-(L-gamma-Glutamylamino)butanoate + NADPH + H+ (R07418, EC 1.2.1.99). Catalysed by 4-(gamma-glutamylamino)butanal dehydrogenase: K0I31_04910.
4) 4-(L-gamma-Glutamylamino)butanoate <=> 4-Aminobutanoate. Reaction R07419. No gene is listed for this step.

[Isoleucine biosynthesis, pyruvate => 2-oxobutanoate (module M00535, partly present)]
1) Pyruvate <=> (R)-2-Methylmalate. Reaction R07399. No gene is listed for this step.
2) (R)-2-Methylmalate <=> 2-Methylmaleate. (R)-2-Methylmalate <=> 2-Methylmaleate + H2O (R03896, EC 4.2.1.35). Catalysed by 3-isopropylmalate/(R)-2-methylmalate dehydratase large subunit: leuC; 3-isopropylmalate/(R)-2-methylmalate dehydratase small subunit: leuD.
3) 2-Methylmaleate <=> D-erythro-3-Methylmalate. 2-Methylmaleate + H2O <=> D-erythro-3-Methylmalate (R03898, EC 4.2.1.35). Catalysed by 3-isopropylmalate/(R)-2-methylmalate dehydratase large subunit: leuC; 3-isopropylmalate/(R)-2-methylmalate dehydratase small subunit: leuD.
4) D-erythro-3-Methylmalate <=> 2-Oxobutanoate. 2-Oxobutanoate + CO2 + NADH + H+ <=> D-erythro-3-Methylmalate + NAD+ (R00994, EC 1.1.1.85). Catalysed by 3-isopropylmalate dehydrogenase: leuB.

[Cysteine biosynthesis, methionine => cysteine (module M00609, partly present)]
1) L-Methionine <=> S-Adenosyl-L-methionine. Reaction R00177 (K0I31_17290, metK), as in step 1 of module M00034.
2) S-Adenosyl-L-methionine <=> S-Adenosyl-L-homocysteine. Reaction R10404. No gene is listed for this step.
3) S-Adenosyl-L-homocysteine <=> S-Ribosyl-L-homocysteine. S-Adenosyl-L-homocysteine + H2O <=> S-Ribosyl-L-homocysteine + Adenine (R00194, EC 3.2.2.9). Catalysed by adenosylhomocysteine nucleosidase: mtnN.
4) S-Ribosyl-L-homocysteine <=> L-Homocysteine. S-Ribosyl-L-homocysteine <=> (S)-4,5-Dihydroxypentane-2,3-dione + L-Homocysteine (R01291, EC 4.4.1.21). Catalysed by S-ribosylhomocysteine lyase: luxS (K0I31_14995).
5) L-Homocysteine <=> L-Cystathionine. Reaction R10305. No gene is listed for this step.
6) L-Cystathionine <=> L-Cysteine. Reaction R01001. No gene is listed for this step.

[Thiamine salvage pathway, HMP/HET => TMP (module M00899, partly present)]
1) 5-(2-Hydroxyethyl)-4-methylthiazole <=> 4-Methyl-5-(2-phosphooxyethyl)thiazole. Reaction R04448. No gene is listed for this step.
2) New starting compound: 4-Amino-5-hydroxymethyl-2-methylpyrimidine <=> 4-Amino-2-methyl-5-(phosphooxymethyl)pyrimidine. ATP + 4-Amino-5-hydroxymethyl-2-methylpyrimidine <=> ADP + 4-Amino-2-methyl-5-(phosphooxymethyl)pyrimidine (R03471, EC 2.7.1.49). Catalysed by hydroxymethylpyrimidine kinase / phosphomethylpyrimidine kinase / thiamine-phosphate diphosphorylase: K0I31_10975.
3) 4-Amino-2-methyl-5-(phosphooxymethyl)pyrimidine <=> 4-Amino-5-hydroxymethyl-2-methylpyrimidine diphosphate. Reaction R04509 (K0I31_10975), as in step 7 of module M00127.
4) 4-Amino-5-hydroxymethyl-2-methylpyrimidine diphosphate + 4-Methyl-5-(2-phosphooxyethyl)thiazole <=> Thiamin monophosphate. 4-Amino-5-hydroxymethyl-2-methylpyrimidine diphosphate + 4-Methyl-5-(2-phosphooxyethyl)thiazole <=> Diphosphate + Thiamin monophosphate (R03223, EC 2.5.1.3). Catalysed by hydroxymethylpyrimidine kinase / phosphomethylpyrimidine kinase / thiamine-phosphate diphosphorylase: K0I31_10975.

[C10-C20 isoprenoid biosynthesis, bacteria (module M00364, partly present)]
1) Dimethylallyl diphosphate + Isopentenyl diphosphate <=> Geranyl diphosphate. Dimethylallyl diphosphate + Isopentenyl diphosphate <=> Diphosphate + Geranyl diphosphate (R01658, EC 2.5.1.1). Catalysed by farnesyl diphosphate synthase: ispA (K0I31_14420).
2) Geranyl diphosphate + Isopentenyl diphosphate <=> trans,trans-Farnesyl diphosphate. Geranyl diphosphate + Isopentenyl diphosphate <=> Diphosphate + trans,trans-Farnesyl diphosphate (R02003, EC 2.5.1.10). Catalysed by farnesyl diphosphate synthase: ispA.
3) trans,trans-Farnesyl diphosphate + Isopentenyl diphosphate <=> Geranylgeranyl diphosphate. Reaction R02061. No gene is listed for this step.

[Acylglycerol degradation (module M00098, partly present)]
1) Triacylglycerol <=> 1,2-Diacyl-sn-glycerol. Triacylglycerol + H2O <=> 1,2-Diacyl-sn-glycerol + Fatty acid (R02250, EC 3.1.1.3). Catalysed by triacylglycerol lipase: K0I31_17180.
2) 1,2-Diacyl-sn-glycerol <=> 1-Acylglycerol. 1,2-Diacyl-sn-glycerol + H2O <=> 1-Acylglycerol + Fatty acid (R02687, EC 3.1.1.3). Catalysed by triacylglycerol lipase: K0I31_17180.
3) 1-Acylglycerol <=> Glycerol. Reaction R01351. No gene is listed for this step.

[Glycogen degradation, glycogen => glucose-6P (module M00855, partly present)]
1) Starch <=> D-Glucose 1-phosphate. Starch + Orthophosphate <=> Amylose + D-Glucose 1-phosphate (R02111, EC 2.4.1.1). Catalysed by glycogen phosphorylase: K0I31_05920; 4-alpha-glucanotransferase: malQ (K0I31_05905).
2) D-Glucose 1-phosphate <=> D-Glucose 6-phosphate (R08639, EC 5.4.2.2). Catalysed by phosphoglucomutase: pgm (K0I31_09925).

[Guanine ribonucleotide degradation, GMP => Urate (module M00959, partly present)]
1) GMP <=> Guanosine. GMP + H2O <=> Guanosine + Orthophosphate (R01227, EC 3.1.3.5, 3.1.3.-). Catalysed by 5'-nucleotidase: K0I31_06445; 5'-nucleotidase: K0I31_07820; 5'/3'-nucleotidase: surE; 5'-nucleotidase / UDP-sugar diphosphatase: ushA; GMP/IMP 5'-nucleotidase: yrfG.
2) Guanosine <=> Guanine. Guanosine + Orthophosphate <=> Guanine + alpha-D-Ribose 1-phosphate (R02147, EC 2.4.2.1). Catalysed by purine-nucleoside phosphorylase: deoD; purine-nucleoside/S-methyl-5'-thioadenosine phosphorylase / adenosine deaminase: pgeF.
3) Guanine <=> Xanthine. Reaction R01676. No gene is listed for this step.
4) Xanthine <=> Urate. Reaction R02103 or R02107. No gene is listed for this step.

[GDP-DDmanHep biosynthesis, sedoheptulose-7P => GDP-DDmanHep (module M01028, partly present)]
1) Sedoheptulose 7-phosphate <=> D-glycero-alpha-D-manno-Heptose 7-phosphate (R09769, EC 5.3.1.28). Catalysed by D-sedoheptulose 7-phosphate isomerase: K0I31_01185.
2) D-glycero-alpha-D-manno-Heptose 7-phosphate <=> D-glycero-alpha-D-manno-Heptose 1,7-bisphosphate. Reaction R09770. No gene is listed for this step.
3) D-glycero-alpha-D-manno-Heptose 1,7-bisphosphate <=> D-glycero-alpha-D-manno-Heptose 1-phosphate. D-glycero-alpha-D-manno-Heptose 1,7-bisphosphate + H2O <=> D-glycero-alpha-D-manno-Heptose 1-phosphate + Orthophosphate (R09771, EC 3.1.3.83). Catalysed by D-glycero-D-manno-heptose 1,7-bisphosphate phosphatase: gmhB.
4) D-glycero-alpha-D-manno-Heptose 1-phosphate <=> GDP-D-glycero-alpha-D-manno-heptose. Reaction R09772. No gene is listed for this step.

[Further reactions]
3-Hydroxypropionyl-CoA <=> Propenoyl-CoA. 3-Hydroxypropionyl-CoA <=> Propenoyl-CoA + H2O (R03045, EC 4.2.1.17). Catalysed by 3-hydroxyacyl-CoA dehydrogenase / enoyl-CoA hydratase / 3-hydroxybutyryl-CoA epimerase: fadJ; 3-hydroxyacyl-CoA dehydrogenase / enoyl-CoA hydratase / 3-hydroxybutyryl-CoA epimerase / enoyl-CoA isomerase: fadB.
Propenoyl-CoA <=> Propanoyl-CoA. Propanoyl-CoA + NADP+ <=> Propenoyl-CoA + NADPH + H+ (R00919, EC 1.3.1.-). Catalysed by acrylyl-CoA reductase (NADPH): K0I31_18540.
Acetaldehyde <=> Acetyl-CoA. Acetaldehyde + CoA + NAD+ <=> Acetyl-CoA + NADH + H+ (R00228, EC 1.2.1.10). Catalysed by acetaldehyde dehydrogenase / alcohol dehydrogenase: adhE (K0I31_09865).
3-Oxo-OPC8-CoA <=> OPC6-CoA. OPC6-CoA + Acetyl-CoA <=> CoA + 3-Oxo-OPC8-CoA (R07891, EC 2.3.1.16). Catalysed by acetyl-CoA acyltransferase: fadA, fadI, K0I31_14875.
3-Oxo-OPC6-CoA <=> OPC4-CoA. OPC4-CoA + Acetyl-CoA <=> CoA + 3-Oxo-OPC6-CoA (R07895, EC 2.3.1.16). Catalysed by acetyl-CoA acyltransferase: fadA, fadI, K0I31_14875.
3-Oxo-OPC4-CoA <=> (+)-7-Isojasmonic acid CoA. (+)-7-Isojasmonic acid CoA + Acetyl-CoA <=> CoA + 3-Oxo-OPC4-CoA (R07899, EC 2.3.1.16). Catalysed by acetyl-CoA acyltransferase: fadA, fadI, K0I31_14875.
2-Oxoglutarate <=> L-Glutamate. L-Glutamate + NADP+ + H2O <=> 2-Oxoglutarate + Ammonia + NADPH + H+ (R00248, EC 1.4.1.13). Catalysed by glutamate synthase (NADPH) large chain: gltB (K0I31_05205); glutamate synthase (NADPH) small chain: K0I31_05200.
trans-Anhydromevalonate 5-phosphate <=> Isopentenyl phosphate. trans-Anhydromevalonate 5-phosphate <=> Isopentenyl phosphate + CO2 (R12895, EC 4.1.1.126). Catalysed by flavin prenyltransferase: K0I31_16340.
Phosphoenolpyruvate <=> Pyruvate. ATP + Pyruvate <=> ADP + Phosphoenolpyruvate (R00200, EC 2.7.1.40). Catalysed by pyruvate kinase: pyk (K0I31_10710).
5-Aminopentanoate <=> 5-Oxopentanoate. 5-Aminopentanoate + 2-Oxoglutarate <=> 5-Oxopentanoate + L-Glutamate (R02274, EC 2.6.1.48). Catalysed by 4-aminobutyrate aminotransferase / (S)-3-amino-2-methylpropionate transaminase / 5-aminovalerate transaminase: gabT.
5-Oxopentanoate <=> Glutarate. 5-Oxopentanoate + NAD+ + H2O <=> Glutarate + NADH + H+ (R02401, EC 1.2.1.20). Catalysed by succinate-semialdehyde dehydrogenase / glutarate-semialdehyde dehydrogenase: K0I31_16485.
Glutaryl-CoA <=> Crotonoyl-CoA. Glutaryl-CoA + Electron-transferring flavoprotein <=> Crotonoyl-CoA + Reduced electron-transferring flavoprotein + CO2 (R02488, EC 1.3.8.6). Catalysed by glutaryl-CoA dehydrogenase: K0I31_04570.
Uridine <=> alpha-D-Ribose 1-phosphate. Uridine + Orthophosphate <=> Uracil + alpha-D-Ribose 1-phosphate (R01876, EC 2.4.2.3). Catalysed by uridine phosphorylase: udp (K0I31_17535).
5-Carboxy-2-pentenoyl-CoA <=> (3S)-3-Hydroxyadipyl-CoA. 5-Carboxy-2-pentenoyl-CoA + H2O <=> (3S)-3-Hydroxyadipyl-CoA (R06942, EC 4.2.1.17). Catalysed by 3-hydroxyacyl-CoA dehydrogenase / enoyl-CoA hydratase / 3-hydroxybutyryl-CoA epimerase: fadJ; 3-hydroxyacyl-CoA dehydrogenase / enoyl-CoA hydratase / 3-hydroxybutyryl-CoA epimerase / enoyl-CoA isomerase: fadB.
(3S)-3-Hydroxyadipyl-CoA <=> 3-Oxoadipyl-CoA. (3S)-3-Hydroxyadipyl-CoA + NAD+ <=> 3-Oxoadipyl-CoA + NADH + H+ (R06941, EC 1.1.1.35). Catalysed by 3-hydroxyacyl-CoA dehydrogenase / enoyl-CoA hydratase / 3-hydroxybutyryl-CoA epimerase: fadJ; 3-hydroxyacyl-CoA dehydrogenase / enoyl-CoA hydratase / 3-hydroxybutyryl-CoA epimerase / enoyl-CoA isomerase: fadB.
3-Oxoadipyl-CoA <=> Succinyl-CoA. Succinyl-CoA + Acetyl-CoA <=> CoA + 3-Oxoadipyl-CoA (R00829, EC 2.3.1.16). Catalysed by acetyl-CoA acyltransferase: fadA, fadI, K0I31_14875.
Coproporphyrin III <=> Fe-coproporphyrin III. Fe-coproporphyrin III + 2 H+ <=> Coproporphyrin III + Fe2+ (R11329, EC 4.99.1.9). Catalysed by protoporphyrin/coproporphyrin ferrochelatase: hemH.
3-Hydroxy-L-kynurenine <=> 3-Hydroxyanthranilate. 3-Hydroxy-L-kynurenine + H2O <=> 3-Hydroxyanthranilate + L-Alanine (R02668, EC 3.7.1.3). Catalysed by kynureninase: K0I31_18425.
D-Mannose 6-phosphate <=> D-Mannose 1-phosphate (R01818, EC 5.4.2.8). Catalysed by phosphomannomutase: K0I31_13265.
Oxaloacetate <=> L-Aspartate. L-Aspartate + 2-Oxoglutarate <=> Oxaloacetate + L-Glutamate (R00355, EC 2.6.1.1). Catalysed by aspartate aminotransferase: K0I31_10075.
Pyruvate <=> L-Alanine. L-Alanine + 2-Oxoglutarate <=> Pyruvate + L-Glutamate (R00258, EC 2.6.1.2). Catalysed by alanine-synthesizing transaminase: K0I31_09885.
N-Acetyl-L-citrulline <=> L-Citrulline. N-Acetyl-L-citrulline + H2O <=> Acetate + L-Citrulline (R09107, EC 3.5.1.16). Catalysed by acetylornithine deacetylase: argE.
Anthraniloyl-CoA <=> 2-Methylquinolin-4-ol. Anthraniloyl-CoA + 2 Malonyl-CoA <=> 2-Methylquinolin-4-ol + 3 CO2 + 3 CoA (R12049, EC 2.3.1.-). Catalysed by acyl carrier protein: K0I31_06650, acpP (K0I31_08320), K0I31_18180, K0I31_18185.
Indoleglycerol phosphate <=> Indole. Indoleglycerol phosphate <=> Indole + D-Glyceraldehyde 3-phosphate (R02340, EC 4.2.1.20). Catalysed by tryptophan synthase alpha chain: trpA; tryptophan synthase beta chain: trpB.
Acetate <=> Acetyl-CoA. ATP + Acetate + CoA <=> AMP + Diphosphate + Acetyl-CoA (R00235, EC 6.2.1.1). Catalysed by acetyl-CoA synthetase: acs (K0I31_07965).
5,10-Methylenetetrahydrofolate <=> 5-Methyltetrahydrofolate. 5-Methyltetrahydrofolate + NAD+ <=> 5,10-Methylenetetrahydrofolate + NADH + H+ (R07168, EC 1.5.1.54). Catalysed by methylenetetrahydrofolate reductase (NADH): metF (K0I31_02640).
Thiamin monophosphate <=> Thiamine. Thiamin monophosphate + H2O <=> Thiamine + Orthophosphate (R02135, EC 3.1.3.1, 3.1.3.100). Catalysed by alkaline phosphatase: K0I31_05850, K0I31_05855, K0I31_16740; ribosome biogenesis GTPase / thiamine phosphate phosphatase: rsgA (K0I31_02820).
UDP-2-acetamido-4-dehydro-2,6-dideoxyglucose <=> UDP-2-acetamido-4-amino-2,4,6-trideoxy-alpha-D-glucose. UDP-2-acetamido-4-amino-2,4,6-trideoxy-alpha-D-glucose + 2-Oxoglutarate <=> UDP-2-acetamido-4-dehydro-2,6-dideoxyglucose + L-Glutamate (R04529, EC 2.6.1.34). Catalysed by UDP-4-amino-4,6-dideoxy-N-acetyl-beta-L-idosamine transaminase / UDP-N-acetylbacillosamine transaminase: K0I31_07120.
UDP-2-acetamido-4-(D-alanylamino)-2,4,6-trideoxy-alpha-D-mannopyranose <=> 2-Acetamido-4-(D-alanylamino)-2,4,6-trideoxy-D-mannopyranose. UDP-2-acetamido-4-(D-alanylamino)-2,4,6-trideoxy-alpha-D-mannopyranose + H2O <=> 2-Acetamido-4-(D-alanylamino)-2,4,6-trideoxy-D-mannopyranose + UDP (R12559, EC 3.6.1.-). Catalysed by UDP-2,4-diacetamido-2,4,6-trideoxy-beta-L-gulopyranose hydrolase / UDP-2-acetamido-4-(D-alanylamino)-2,4,6-trideoxy-alpha-D-mannopyranose hydrolase: K0I31_07140.
Starch <=> Maltodextrin. Starch + n H2O <=> (n+1) Maltodextrin (R11261, EC 3.2.1.68). Catalysed by isoamylase: glgX (K0I31_05915).
L-Threonine <=> 2-Oxobutanoate. L-Threonine <=> 2-Oxobutanoate + Ammonia (R00996, EC 4.3.1.19). Catalysed by threonine dehydratase: ilvA (K0I31_01480).
(Gal)1 (GlcNAc)2 (S)1 <=> (Gal)1 (GlcNAc)1 (S)1. G13074 + H2O <=> G01391 + N-Acetyl-D-glucosamine (R07809, EC 3.2.1.52). Catalysed by hexosaminidase: K0I31_05625.
(Gal)1 (GlcNAc)2 (S)2 <=> (Gal)1 (GlcNAc)1 (S)1. G13073 + H2O <=> G01391 + N-Acetyl-D-glucosamine 6-sulfate (R07810, EC 3.2.1.52). Catalysed by hexosaminidase: K0I31_05625.
L-Tryptophan <=> 7-Chloro-L-tryptophan. L-Tryptophan + FADH2 + Cl- + Oxygen + H+ <=> 7-Chloro-L-tryptophan + FAD + 2 H2O (R09570, EC 1.14.19.9). Catalysed by tryptophan 7-halogenase: K0I31_05615, K0I31_11965.
Ammonia <=> L-Glutamine. ATP + L-Glutamate + Ammonia <=> ADP + Orthophosphate + L-Glutamine (R00253, EC 6.3.1.2). Catalysed by glutamine synthetase: K0I31_04935, glnA (K0I31_18415).
(2R)-3-Sulfolactate <=> 3-Sulfopyruvate. (2R)-3-Sulfolactate + NAD+ <=> 3-Sulfopyruvate + NADH + H+ (R07136, EC 1.1.1.37). Catalysed by malate dehydrogenase: mdh.
3-Oxopropanoate <=> Acetyl-CoA. 3-Oxopropanoate + CoA + NAD+ <=> Acetyl-CoA + CO2 + NADH + H+ (R00705, EC 1.2.1.18, 1.2.1.27). Catalysed by malonate-semialdehyde dehydrogenase (acetylating) / methylmalonate-semialdehyde dehydrogenase: K0I31_04900, K0I31_08645.
